KBase model GCF_000306785.1: Pyruvate metabolism
Organism: Modestobacter italicus
10 reactions and 16 genes.
The model file names no subsystems; reactions are grouped by the subsystem or pathway that their identifiers have in BiGG, VMH, KEGG or MetaCyc, so a group may be only a fragment of its pathway.

reaction | equation | compartment | EC | gene rule | PMID
(S)-lactaldehyde:NAD+ oxidoreductase | H2O + NAD + L-Lactaldehyde <=> NADH + 2 H+ + L-Lactate | cytosol | 1.2.1.-, 1.2.1.21, 1.2.1.22 | MODMU_RS25980 | -
(S)-Lactate:ferricytochrome-c 2-oxidoreductase | 2 Cytochrome c3+ + L-Lactate <=> Pyruvate + 2 H+ + 2 Cytochrome c2+ | cytosol | 1.1.2.3 | MODMU_RS02485 and MODMU_RS17435 and MODMU_RS16720 and MODMU_RS25530 | -
ATP:pyruvate,water phosphotransferase | H2O + ATP + Pyruvate => Phosphate + AMP + Phosphoenolpyruvate + 3 H+ | cytosol | 2.7.9.2 | MODMU_RS12855 and MODMU_RS11330 | -
phosphate:oxaloacetate carboxy-lyase (adding phosphate;phosphoenolpyruvate-forming) | Phosphate + Oxaloacetate + H+ <=> H2O + CO2 + Phosphoenolpyruvate | cytosol | 4.1.1.31 | MODMU_RS04275 | -
Acetyl phosphate phosphohydrolase | H2O + Acetylphosphate => Phosphate + Acetate + H+ | cytosol | 3.6.1.7 | MODMU_RS20935 | -
(R)-S-Lactoylglutathione hydrolase | H2O + (R)-S-Lactoylglutathione => GSH + H+ + D-Lactate | cytosol | 3.1.2.6 | MODMU_RS03860 and MODMU_RS15945 | -
(R)-S-Lactoylglutathione methylglyoxal-lyase (isomerizing) | (R)-S-Lactoylglutathione <=> GSH + 2-Oxopropanal | cytosol | 4.4.1.5 | MODMU_RS10450 | -
acetyl-CoA:glyoxylate C-acetyltransferase (thioester-hydrolysing, carboxymethyl-forming) | H2O + Acetyl-CoA + Glyoxalate => CoA + H+ + L-Malate | cytosol | 2.3.3.9, 4.1.3.2 | MODMU_RS13755 and MODMU_RS24525 | -
(S)-Malate:(acceptor) oxidoreductase | FAD + H+ + L-Malate <=> Oxaloacetate + FADH2 | cytosol | 1.1.5.4 | MODMU_RS16415 | -
(S)-Malate:NADP+ oxidoreductase(oxaloacetate-decarboxylating) | NADP + L-Malate => NADPH + CO2 + Pyruvate | cytosol | 1.1.1.40 | MODMU_RS01080 | -

Genes: MODMU_RS16415, MODMU_RS12855, MODMU_RS11330, MODMU_RS04275, MODMU_RS02485, MODMU_RS17435, MODMU_RS16720, MODMU_RS25530, MODMU_RS25980, MODMU_RS20935, MODMU_RS01080, MODMU_RS03860, MODMU_RS15945, MODMU_RS13755, MODMU_RS24525, MODMU_RS10450